One subsystem of AGORA2 Escherichia coli 2875000, a genome-scale metabolic model of Escherichia coli 2875000, version 2.01: 13 reactions and 13 genes.

reaction | equation | compartment | EC | gene rule | PMID
adenylsuccinate lyase | N6-(1,2-Dicarboxyethyl)-AMP <-> AMP + Fumarate | cytosol | 4.3.2.2 | (EC2875000_RS16660 or WP_000423750.1) or (EC2875000_RS16660 or WP_000423750.1) | -
adenylosuccinate lyase | (S)-2-[5-Amino-1-(5-phospho-D-ribosyl)imidazole-4-carboxamido]succinate <-> 5-Amino-1-(5-Phospho-D-ribosyl)imidazole-4-carboxamide + Fumarate | cytosol | 4.3.2.2 | (EC2875000_RS16660 or WP_000423750.1) or (EC2875000_RS16660 or WP_000423750.1) | -
Phosphoribosylaminoimidazolecarboxamide Formyltransferase | 10-Formyltetrahydrofolate + 5-Amino-1-(5-Phospho-D-ribosyl)imidazole-4-carboxamide <-> 5-Formamido-1-(5-phospho-D-ribosyl)imidazole-4-carboxamide + 5,6,7,8-Tetrahydrofolate | cytosol | 2.1.2.3 | 1116035.3.4585_12.peg | -
IMP Cyclohydrolase | Water + IMP <-> 5-Formamido-1-(5-phospho-D-ribosyl)imidazole-4-carboxamide | cytosol | 2.1.2.3, 3.5.4.10 | 1116035.3.4585_12.peg | -
Glutamine Phosphoribosyldiphosphate Amidotransferase | L-glutamine + Water + 5-Phospho-alpha-D-ribose 1-diphosphate -> L-glutamate + Diphosphate + 5-Phospho-beta-D-ribosylamine | cytosol | 2.4.2.14 | 1116035.3.2616.peg | -
phosphoribosylglycinamide synthetase | ATP + Glycine + 5-Phospho-beta-D-ribosylamine -> ADP + N1-(5-Phospho-D-ribosyl)glycinamide + proton + hydrogenphosphate | cytosol | 6.3.4.13 | 1116035.3.4584.peg | -
phosphoribosylglycinamide formyltransferase, irreversible | 10-Formyltetrahydrofolate + N1-(5-Phospho-D-ribosyl)glycinamide -> N2-Formyl-N1-(5-phospho-D-ribosyl)glycinamide + proton + 5,6,7,8-Tetrahydrofolate | cytosol | 2.1.2.2 | 1116035.3.2126_4.peg or 1116035.3.2841_3.peg | -
Phosphoribosylformylglycinamidine Synthase | ATP + N2-Formyl-N1-(5-phospho-D-ribosyl)glycinamide + L-glutamine + Water -> ADP + 2-(Formamido)-N1-(5-phospho-D-ribosyl)acetamidine + L-glutamate + proton + hydrogenphosphate | cytosol | 6.3.5.3 | 1116035.3.2903_5_6.peg or 1116035.3.2903_5_6.peg | -
phosphoribosylaminoimidazole synthase | ATP + 2-(Formamido)-N1-(5-phospho-D-ribosyl)acetamidine -> ADP + 5-amino-1-(5-phospho-D-ribosyl)imidazole + 2 proton + hydrogenphosphate | cytosol | 6.3.3.1 | 1116035.3.2840_8.peg | -
Phosphoribosylaminoimidazole carboxylase | 5-amino-1-(5-phospho-D-ribosyl)imidazole + ATP + Bicarbonate -> 5-amino-1-(5-phospho-D-ribosyl)imidazole-4-carboxylate + ADP + proton + hydrogenphosphate | cytosol | 4.1.1.21 | 1116035.3.719_9.peg | -
phosphoribosylaminoimidazolesuccinocarboxamide synthase | 5-amino-1-(5-phospho-D-ribosyl)imidazole-4-carboxylate + L-aspartate + ATP -> (S)-2-[5-Amino-1-(5-phospho-D-ribosyl)imidazole-4-carboxamido]succinate + ADP + proton + hydrogenphosphate | cytosol | 6.3.2.6 | 1116035.3.2814_10.peg | -
GAR transformylase-T | ATP + Formate + N1-(5-Phospho-D-ribosyl)glycinamide -> ADP + N2-Formyl-N1-(5-phospho-D-ribosyl)glycinamide + proton + hydrogenphosphate | cytosol | 2.1.2.- | EC2875000_RS13485 | -
Insosine Kinase | ATP + Inosine -> ADP + proton + IMP | cytosol | 2.7.1.73 | EC2875000_RS20180 | -

Genes: EC2875000_RS16660, WP_000423750.1, 1116035.3.4585_12.peg, 1116035.3.719_9.peg, 1116035.3.2126_4.peg, 1116035.3.2841_3.peg, EC2875000_RS13485, 1116035.3.2616.peg, EC2875000_RS20180, 1116035.3.4584.peg, 1116035.3.2840_8.peg, 1116035.3.2814_10.peg, 1116035.3.2903_5_6.peg

Subsystem: Purine synthesis